AGORA2 Salmonella enterica subsp enterica serovar Enteritidis str CDC 2010K 1725: genome-scale metabolic model of Salmonella enterica subsp enterica serovar Enteritidis str CDC 2010K 1725 (version 2.01)
AGORA2 reconstructs the metabolism of human-associated microbes: drafts from KBase/ModelSEED refined with the DEMETER pipeline (Heinken et al. 2023, PMID 36658342).

The model has 1882 reactions, 1537 metabolites and 945 genes. Metabolites by compartment: cytosol 1161, extracellular space 188, periplasm 188.

Subsystems (reactions, genes):
- Transport, periplasmatic: 406, 0
- Exchange/demand reaction: 206, 102
- Glycerophospholipid metabolism: 189, 26
- Fatty acid synthesis: 127, 8
- Nucleotide interconversion: 75, 42
- Vitamin B12 metabolism: 36, 28
- Glycolysis/gluconeogenesis: 35, 36
- Cell wall biosynthesis: 35, 23
- Arginine and proline metabolism: 33, 32
- Valine, leucine, and isoleucine metabolism: 31, 33
- Reactions with no subsystem: 31, 17
- Lipopolysaccharide biosynthesis: 30, 24
- Pentose phosphate pathway: 28, 30
- Ubiquinone and other terpenoid-quinone biosynthesis: 24, 18
- Pyruvate metabolism: 24, 33
- Folate metabolism: 23, 18
- Pyrimidine synthesis: 23, 17
- Citric acid cycle: 22, 33
- Methionine and cysteine metabolism: 20, 22
- Starch and sucrose metabolism: 20, 13
- Fructose and mannose metabolism: 19, 20
- Peptide metabolism: 18, 7
- Glycine, serine, alanine, and threonine metabolism: 18, 24
- NAD metabolism: 18, 17
- Biotin metabolism: 17, 9
- Histidine metabolism: 17, 15
- Pentose and glucuronate interconversions: 16, 18
- Aminosugar metabolism: 16, 16
- Lysine metabolism: 15, 12
- Terpenoid backbone biosynthesis: 15, 9
- Tyrosine metabolism: 14, 17
- Vitamin B6 metabolism: 13, 13
- Purine catabolism: 13, 12
- Purine synthesis: 13, 12
- Thiamine metabolism: 13, 14
- Vitamin B2 metabolism: 13, 13
- CoA synthesis: 12, 11
- Pyrimidine catabolism: 12, 8
- Propanoate metabolism: 11, 17
- Drug metabolism: 11, 2
- Phenylalanine metabolism: 11, 21
- Glyoxylate and dicarboxylate metabolism: 11, 22
- Butanoate metabolism: 10, 10
- Fatty acid oxidation: 10, 7
- Alanine and aspartate metabolism: 10, 17
- Glutamate metabolism: 9, 13
- Tryptophan metabolism: 9, 12
- Heme synthesis: 9, 8
- Galactose metabolism: 9, 10
- Glutathione metabolism: 8, 12
- Urea cycle: 7, 10
- Ascorbate and aldarate metabolism: 6, 4
- Sulfur metabolism: 6, 8
- Unassigned: 6, 12
- Others: 5, 6
- Beta-alanine metabolism: 4, 3
- Nucleotide salvage pathway: 4, 4
- Cholesterol metabolism: 4, 3
- Tetrahydrobiopterin metabolism: 3, 2
- Plant polysaccharide degradation: 3, 1
- Inositol phosphate metabolism: 3, 1
- Nitrogen metabolism: 3, 2
- ROS detoxification: 3, 7
- Biosynthesis of siderophore group nonribosomal peptides: 2, 2
- Nucleotide sugar metabolism: 2, 4
- tRNA Charging: 2, 2
- Carbon fixation pathways in prokaryotes: 1, 2
- Phosphonate and phosphinate metabolism: 1, 1
- Aminobenzoate degradation: 1, 2
- Transport, extracellular: 1, 0
- Miscellaneous: 1, 2
- Squalene and cholesterol synthesis: 1, 1
- Aminophosphonate metabolism: 1, 1
- Oxidative phosphorylation: 1, 1
- Lipoate metabolism: 1, 2
- Selenoamino acid metabolism: 1, 1
- Naphthalene degradation: 1, 1